Phenylalanine metabolism in Streptococcus agalactiae GB00933
Subsystem of AGORA2 Streptococcus agalactiae GB00933, a genome-scale metabolic model of Streptococcus agalactiae GB00933, version 2.01. It holds 11 reactions and 16 genes.

1. 3-deoxy-D-arabino-heptulosonate 7-phosphate synthetase, EC 4.1.2.15
   D-Erythrose 4-phosphate + H2O + Phosphoenolpyruvate → 2-Dehydro-3-deoxy-D-arabino-heptonate 7-phosphate + phosphate  (cytosol)
   Genes: unknown gene and SAG0364_RS117830 and unknown gene

2. 3-dehydroquinate synthase, EC 4.2.3.4
   2-Dehydro-3-deoxy-D-arabino-heptonate 7-phosphate → 3-Dehydroquinate + phosphate  (cytosol)
   Genes: WP_001195728.1 or SAG0364_RS114400

3. 3-dehydroquinate dehydratase, irreversible, EC 4.2.1.10
   3-Dehydroquinate → 3-Dehydroshikimate + H2O  (cytosol)
   Genes: SAG0364_RS114395 or WP_000589158.1

4. shikimate dehydrogenase, EC 1.1.1.25
   3-Dehydroshikimate + H+ + NADPH ⇌ NADP+ + Shikimate  (cytosol)
   Genes: SAG0364_RS117860 or aroE [WP_001086866.1]

5. shikimate kinase, EC 2.7.1.71
   ATP + Shikimate → ADP + H+ + Shikimate 5-phosphate  (cytosol)
   Genes: 1154955.3.1928_1.peg

6. 3-phosphoshikimate 1-carboxyvinyltransferase, EC 2.5.1.19
   Phosphoenolpyruvate + Shikimate 5-phosphate ⇌ 5-O-(1-Carboxyvinyl)-3-phosphoshikimate + phosphate  (cytosol)
   Genes: 1154955.3.1927_6.peg

7. chorismate synthase, EC 4.2.3.5
   5-O-(1-Carboxyvinyl)-3-phosphoshikimate → chorismate + phosphate  (cytosol)
   Genes: 1154955.3.1194.peg

8. chorismate mutase, EC 5.4.99.5
   chorismate → Prephenate  (cytosol)
   Genes: 1154955.3.1842_10.peg or 1154955.3.790_10.peg

9. L-arogenate:2-oxoglutarate aminotransferase, EC 2.6.1.57
   L-Arogenate + Oxaloacetate ⇌ L-aspartate + Prephenate  (cytosol)
   Genes: 1154955.3.1105_18.peg or 1154955.3.1828_21.peg

10. Phenylalanine Transaminase, EC 2.6.1.1, 2.6.1.42, 2.6.1.5, 2.6.1.57, 2.6.1.58, 2.6.1.9
   2-Oxoglutarate + L-phenylalanine ⇌ L-glutamate + keto-phenylpyruvate  (cytosol)
   Genes: 1154955.3.1105_18.peg or 1154955.3.1828_21.peg

11. L-Phenylalanine Carboxy-Lyase, EC 4.1.1.28, 4.1.1.53
   H+ + L-phenylalanine → CO2 + 2-phenylethanamine  (cytosol)
   Genes: SAG0364_RS114130 or WP_000019275.1